One subsystem of AGORA2 Salmonella enterica subsp enterica serovar Enteritidis str 53 407, a genome-scale metabolic model of Salmonella enterica subsp enterica serovar Enteritidis str 53 407, version 2.01: 20 reactions and 33 genes.

reaction | equation | compartment | EC | gene rule | PMID
3-deoxy-D-arabino-heptulosonate 7-phosphate synthetase | D-Erythrose 4-phosphate + H2O + Phosphoenolpyruvate -> 2-Dehydro-3-deoxy-D-arabino-heptonate 7-phosphate + phosphate | cytosol | 4.1.2.15 | unknown gene and (SEEE3407_RS24465 or SEEE3407_RS30625 or SEEE3407_RS32305) and unknown gene | -
3-dehydroquinate synthase | 2-Dehydro-3-deoxy-D-arabino-heptonate 7-phosphate -> 3-Dehydroquinate + phosphate | cytosol | 4.2.3.4 | WP_000439826.1 or SEEE3407_RS38195 | -
3-dehydroquinate dehydratase, irreversible | 3-Dehydroquinate -> 3-Dehydroshikimate + H2O | cytosol | 4.2.1.10 | SEEE3407_RS30575 | -
shikimate dehydrogenase | 3-Dehydroshikimate + H+ + NADPH <-> NADP+ + Shikimate | cytosol | 1.1.1.25 | SEEE3407_RS39735 or SEEE3407_RS30570 or WP_000166716.1 or SEEE3407_RS25080 or WP_000451194.1 or WP_000383488.1 | -
shikimate:NAD+ 3-oxidoreductase | NAD+ + Shikimate <-> 3-Dehydroshikimate + H+ + NADH | cytosol | - | WP_000383488.1 | -
shikimate kinase | ATP + Shikimate -> ADP + H+ + Shikimate 5-phosphate | cytosol | 2.7.1.71 | 1116477.3.3048_1.peg or 1116477.3.3756_3.peg | -
3-phosphoshikimate 1-carboxyvinyltransferase | Phosphoenolpyruvate + Shikimate 5-phosphate <-> 5-O-(1-Carboxyvinyl)-3-phosphoshikimate + phosphate | cytosol | 2.5.1.19 | 1116477.3.2828_6.peg | -
chorismate synthase | 5-O-(1-Carboxyvinyl)-3-phosphoshikimate -> chorismate + phosphate | cytosol | 4.2.3.5 | 1116477.3.2018.peg | -
chorismate mutase | chorismate -> Prephenate | cytosol | 5.4.99.5 | 1116477.3.1788_10_23.peg or 1116477.3.1790_10_13.peg | -
L-arogenate aminotransferase | L-Arogenate + 2-Oxoglutarate <-> L-glutamate + Prephenate | cytosol | - | WP_000581213.1 or SEEE3407_RS45600 | -
Phenylalanine Transaminase | 2-Oxoglutarate + L-phenylalanine <-> L-glutamate + keto-phenylpyruvate | cytosol | 2.6.1.1, 2.6.1.42, 2.6.1.5, 2.6.1.57, 2.6.1.58, 2.6.1.9 | 1116477.3.1032_16.peg or 1116477.3.1679_21.peg or 1116477.3.2166_21.peg or 1116477.3.2211_21.peg or 1116477.3.2808_21.peg or 1116477.3.517_21.peg or 1116477.3.802_20.peg | -
L-arogenate:2-oxoglutarate aminotransferase | L-Arogenate + Oxaloacetate <-> L-aspartate + Prephenate | cytosol | 2.6.1.57 | 1116477.3.1032_16.peg or 1116477.3.1679_21.peg or 1116477.3.2166_21.peg or 1116477.3.2211_21.peg or 1116477.3.2808_21.peg or 1116477.3.517_21.peg or 1116477.3.802_20.peg | -
prephenate dehydratase | H+ + Prephenate -> CO2 + H2O + keto-phenylpyruvate | cytosol | 4.2.1.51 | 1116477.3.1790_10_13.peg | -
L-quinate:NADP+ 3-oxidoreductase | NADP+ + Quinate <-> 3-Dehydroquinate + H+ + NADPH | cytosol | - | WP_000383488.1 | -
Quinate:NAD+ 5-oxidoreductase | NAD+ + Quinate <-> 3-Dehydroquinate + H+ + NADH | cytosol | - | WP_000383488.1 | -
2-hydroxy-6-ketonona-2,4-dienedioic acid hydrolase | H2O + 2-Hydroxy-6-oxonona-2,4-diene-1,9-dioate -> H+ + 2-Oxopent-4-enoate + Succinate | cytosol | 3.7.1.- | SEEE3407_RS26325 | -
2-hydroxy-6-ketononotrienedioate hydrolase | H2O + 2-hydroxy-6-ketononatrienedioate -> Fumarate + H+ + 2-Oxopent-4-enoate | cytosol | 3.7.1.14 | SEEE3407_RS26325 | -
L-Phenylalanine Carboxy-Lyase | H+ + L-phenylalanine -> CO2 + 2-phenylethanamine | cytosol | 4.1.1.28, 4.1.1.53 | SEEE3407_RS26415 or WP_001005548.1 | -
Phenethylamine Oxidase | H2O + O2 + 2-phenylethanamine -> Hydrogen peroxide + Ammonium + phenylacetaldehyde | cytosol | 1.4.3.21, 1.4.3.4, 1.4.3.6 | WP_001094307.1 | -
L-Phenylalanine ammonia-lyase | L-phenylalanine <-> trans-Cinnamate + Ammonium | cytosol | - | SEEE3407_RS39895 or WP_001095241.1 | -

Genes: 1116477.3.1788_10_23.peg, 1116477.3.1790_10_13.peg, 1116477.3.2018.peg, SEEE3407_RS24465, SEEE3407_RS30625, SEEE3407_RS32305, WP_000439826.1, SEEE3407_RS38195, SEEE3407_RS30575, SEEE3407_RS26325, WP_000581213.1, SEEE3407_RS45600, 1116477.3.1032_16.peg, 1116477.3.1679_21.peg, 1116477.3.2166_21.peg, 1116477.3.2211_21.peg, 1116477.3.2808_21.peg, 1116477.3.517_21.peg, 1116477.3.802_20.peg, WP_001094307.1, SEEE3407_RS26415, WP_001005548.1, 1116477.3.2828_6.peg, SEEE3407_RS39895, WP_001095241.1, WP_000383488.1, SEEE3407_RS39735, SEEE3407_RS30570, WP_000166716.1, SEEE3407_RS25080, WP_000451194.1, 1116477.3.3048_1.peg, 1116477.3.3756_3.peg

Subsystem: Phenylalanine metabolism